Lactobacillus paracasei subsp. paracasei Lpp14 (Tjmoutinho/Lactobacillus): Butanoate metabolism
Organism: Lacticaseibacillus paracasei subsp. paracasei Lpp14
3 reactions and 3 genes.
The model file names no subsystems; reactions are grouped by the subsystem or pathway that their identifiers have in BiGG, VMH, KEGG or MetaCyc, so a group may be only a fragment of its pathway.

1. (R)-Acetoin racemase, EC 5.1.2.4
   ACTN <=> (S)-Acetoin  (cytosol)
   Genes: 1256204_._3_._peg_._743

2. rxn02527, EC 1.1.1.-
   NADH + H+ + Butanal <=> NAD + n-Butanol  (cytosol)
   Genes: 1256204_._3_._peg_._2792

3. Acetoacetate:CoA ligase (AMP-forming), EC 6.2.1.16
   ATP + CoA + Acetoacetate => PPi + AMP + H+ + Acetoacetyl-CoA  (cytosol)
   Genes: 1256204_._3_._peg_._1751

Genes: 1256204_._3_._peg_._743, 1256204_._3_._peg_._2792, 1256204_._3_._peg_._1751